Pathway: Acarbose and validamycin biosynthesis - Rippkaea orientalis PCC 8802
KEGG pathway cyh00525
Organism: Rippkaea orientalis PCC 8802 (Prokaryotes > Bacteria > Cyanobacteriota > Rippkaea)
The steps and any description are KEGG's general ones. This genome's genes are matched to them by orthology.
Class: Metabolism > Biosynthesis of other secondary metabolites

## Reactions
* D-Glucose 1-phosphate => dTDP-glucose. dTTP + D-Glucose 1-phosphate <=> Diphosphate + dTDP-glucose (R02328, EC 2.7.7.24). Catalysed by glucose-1-phosphate thymidylyltransferase: Cyan8802_0493.
* dTDP-glucose => dTDP-4-oxo-6-deoxy-D-glucose. dTDP-glucose <=> dTDP-4-oxo-6-deoxy-D-glucose + H2O (R06513, EC 4.2.1.46). Catalysed by dTDP-glucose 4,6-dehydratase: Cyan8802_0494.
